One subsystem of Path2Models BMID000000141067, a genome-scale metabolic model of Actinoplanes missouriensis (strain ATCC 14538 / DSM 43046 / CBS 188.64 / JCM 3121 / NCIMB 12654 / NBRC 102363 / 431): 45 reactions and 43 genes.
The model assigns no subsystems; reactions are grouped by the KEGG pathway of their KEGG reaction, so a group may be only a fragment of its pathway. Arrows are two-way because the pipeline did not curate directions.

1. L-Glutamate:ammonia ligase (ADP-forming), EC 6.3.1.2
   H(+) + L-glutamine zwitterion + ADP + phosphate <=> NH4(+) + ATP + L-glutamate  (intracellular)
   Genes: AMIS_13500 or AMIS_13650 or AMIS_37080 or AMIS_69780

2. L-glutamate:NAD+ oxidoreductase (deaminating), EC 1.4.1.2, 1.4.1.3, 1.4.1.4
   H2O + NAD(+) + L-glutamate <=> H(+) + NADH(2-) + NH4(+) + 2-oxoglutarate  (intracellular)
   Genes: AMIS_71600 or AMIS_15710 or AMIS_15720

3. L-Ornithine:2-oxo-acid aminotransferase, EC 2.6.1.13
   L-ornithinium(1+) + 2-oxoglutarate <=> L-glutamic 5-semialdehyde zwitterion + L-glutamate  (intracellular)
   Genes: AMIS_72620

4. L-Glutamate 5-semialdehyde:NAD+ oxidoreductase, EC 1.5.1.12
   H2O + L-glutamic 5-semialdehyde zwitterion + NAD(+) <=> 2 H(+) + NADH(2-) + L-glutamate  (intracellular)
   Genes: AMIS_56070

5. (S)-1-pyrroline-5-carboxylate:NAD+ oxidoreductase, EC 1.5.1.-, 1.5.1.12
   2 H2O + (S)-1-pyrroline-5-carboxylate + NAD(+) <=> H(+) + NADH(2-) + L-glutamate  (intracellular)
   Genes: AMIS_56070

6. (S)-1-pyrroline-5-carboxylate:NADP+ oxidoreductase, EC 1.5.1.12
   2 H2O + (S)-1-pyrroline-5-carboxylate + NADP(+) <=> H(+) + NADPH + L-glutamate  (intracellular)
   Genes: AMIS_56070

7. acetyl-CoA:L-glutamate N-acetyltransferase, EC 2.1.4.1, 2.3.1.1
   H(+) + CoA + N-acetyl-L-glutamate(2-) <=> acetyl-CoA(4-) + L-glutamate  (intracellular)
   Genes: AMIS_61570 or AMIS_7600

8. acetyl-CoA:putrescine N-acetyltransferase, EC 2.3.1.57
   H(+) + N-acetylputrescinium + CoA <=> putrescine + acetyl-CoA(4-)  (intracellular)
   Genes: AMIS_49730

9. Agmatine amidinohydrolase, EC 3.5.3.11
   H2O + agmatinium(2+) <=> urea + putrescine  (intracellular)
   Genes: AMIS_61220

10. N-Carbamoylputrescine amidohydrolase, EC 3.5.1.53
   2 H(+) + N-carbamoylputrescinium(1+) + H2O <=> putrescine + CO(2) + NH4(+)  (intracellular)
   Genes: AMIS_54860

11. Urea amidohydrolase, EC 3.5.1.5
   2 H(+) + urea + H2O <=> CO(2) + 2 NH4(+)  (intracellular)
   Genes: AMIS_62560 or AMIS_62570 or AMIS_62580

12. S-adenosyl-L-methionine carboxy-lyase [(5-deoxy-5-adenosyl)(3-aminopropyl)methylsulfonium-forming], EC 4.1.1.50
   H(+) + S-adenosyl-L-methionine <=> CO(2) + S-adenosylmethioninaminium  (intracellular)
   Genes: AMIS_9620

13. L-arginine carboxy-lyase (agmatine-forming), EC 4.1.1.19
   H(+) + L-argininium(1+) <=> CO(2) + agmatinium(2+)  (intracellular)
   Genes: AMIS_58050

14. 4-Guanidinobutanamide amidohydrolase, EC 3.5.1.4
   H2O + 4-guanidiniumylbutanamide(1+) <=> 4-guanidinobutanoic acid zwitterion + NH4(+)  (intracellular)
   Genes: AMIS_56550 or AMIS_8000

15. N-Acetylputrescine:oxygen oxidoreductase(deaminating)(flavin-containing), EC 1.4.3.4
   H(+) + NH4(+) + 4-acetamidobutanal + hydrogen peroxide <=> H(+) + N-acetylputrescinium + H2O + dioxygen  (intracellular)
   Genes: AMIS_26990

16. N-Acetylputrescine acetylhydrolase, EC 3.5.1.62
   putrescine + acetate <=> N-acetylputrescinium + H2O  (intracellular)
   Genes: AMIS_49730

17. L-Arginine,NADPH:oxygen oxidoreductase (N-(omega)-hydroxyarginine-forming), EC 1.14.13.165, 1.14.13.39
   H(+) + dioxygen + NADPH + L-argininium(1+) <=> H(+) + N(omega)-hydroxyarginine + H2O + NADP(+)  (intracellular)
   Genes: AMIS_72150

18. N-acetyl-L-glutamate-5-semialdehyde:NADP+ 5-oxidoreductase (phosphrylating), EC 1.2.1.38
   H(+) + N-acetyl-L-gamma-glutamyl phosphate(3-) + NADPH <=> 2-acetamido-5-oxopentanoate + NADP(+) + phosphate  (intracellular)
   Genes: AMIS_61580

19. L-Proline:NADP+ 5-oxidoreductase, EC 1.5.1.2
   2 H(+) + (S)-1-pyrroline-5-carboxylate + NADPH <=> L-proline + NADP(+)  (intracellular)
   Genes: AMIS_14590 or AMIS_56070 or AMIS_75930

20. trans-4-Hydroxy-L-proline:NADP+ 5-oxidoreductase, EC 1.5.1.12, 1.5.1.2
   H(+) + H(+) + NADPH + 1-pyrroline-3-hydroxy-5-carboxylate <=> NADP(+) + trans-4-hydroxy-L-proline zwitterion  (intracellular)
   Genes: AMIS_14590

21. trans-4-Hydroxy-L-proline:NAD+ 5-oxidoreductase, EC 1.5.1.12, 1.5.1.2
   H(+) + H(+) + NADH(2-) + 1-pyrroline-3-hydroxy-5-carboxylate <=> NAD(+) + trans-4-hydroxy-L-proline zwitterion  (intracellular)
   Genes: AMIS_14590

22. trans-4-Hydroxy-L-proline:(acceptor) oxidoreductase, EC 1.5.-.-, 1.5.1.12, 1.5.99.8
   H(+) + FADH2 + 1-pyrroline-3-hydroxy-5-carboxylate <=> trans-4-hydroxy-L-proline zwitterion + FAD  (intracellular)
   Genes: AMIS_14590

23. L-Proline:NAD+ 5-oxidoreductase, EC 1.5.1.2, 1.5.99.8
   H(+) + H(+) + NADH(2-) + (S)-1-pyrroline-5-carboxylate <=> L-proline + NAD(+)  (intracellular)
   Genes: AMIS_14590 or AMIS_56070 or AMIS_75930

24. L-1-Pyrroline-3-hydroxy-5-carboxylate:NAD+ oxidoreductase, EC 1.5.1.-, 1.5.1.12
   2 H2O + NAD(+) + 1-pyrroline-3-hydroxy-5-carboxylate <=> H(+) + NADH(2-) + 4-hydroxy-L-glutamate(1-)  (intracellular)
   Genes: AMIS_56070

25. L-1-Pyrroline-3-hydroxy-5-carboxylate:NADP+ oxidoreductase, EC 1.5.1.12
   2 H2O + NADP(+) + 1-pyrroline-3-hydroxy-5-carboxylate <=> H(+) + 4-hydroxy-L-glutamate(1-) + NADPH  (intracellular)
   Genes: AMIS_56070

26. L-erythro-4-Hydroxyglutamate:NAD+ oxidoreductase, EC 1.5.1.12, 1.5.99.8
   H2O + L-4-hydroxyglutamate semialdehyde + NAD(+) <=> 2 H(+) + NADH(2-) + 4-hydroxy-L-glutamate(1-)  (intracellular)
   Genes: AMIS_56070 or AMIS_75930

27. L-proline:(acceptor) oxidoreductase, EC 1.5.99.8
   H(+) + AH2 + (S)-1-pyrroline-5-carboxylate <=> L-proline + an oxidized electron acceptor  (intracellular)
   Genes: AMIS_56070 or AMIS_75930 or AMIS_14590

28. L-ornithine ammonia-lyase (cyclizing; L-proline-forming), EC 4.3.1.12
   L-ornithinium(1+) <=> L-proline + NH4(+)  (intracellular)
   Genes: AMIS_44000 or AMIS_49700

29. L-Arginine iminohydrolase, EC 3.5.3.15, 3.5.3.6
   H2O + L-argininium(1+) <=> NH4(+) + L-citrulline zwitterion  (intracellular)
   Genes: AMIS_17940 or AMIS_22840 or AMIS_80420 or AMIS_72150

30. L-Citrulline:L-aspartate ligase (AMP-forming), EC 6.3.4.5
   H(+) + diphosphate(3-) + AMP + (N(omega)-L-arginino)succinate(1-) <=> L-citrulline zwitterion + ATP + L-aspartate(1-)  (intracellular)
   Genes: AMIS_61510

31. Carbamoyl-phosphate:L-ornithine carbamoyltransferase, EC 2.1.3.3
   H(+) + L-citrulline zwitterion + phosphate <=> L-ornithinium(1+) + carbamoyl phosphate(2-)  (intracellular)
   Genes: AMIS_61540

32. L-Arginine amidinohydrolase, EC 3.5.3.1
   H2O + L-argininium(1+) <=> L-ornithinium(1+) + urea  (intracellular)
   Genes: AMIS_40410 or AMIS_71620

33. N2-Acetyl-L-ornithine amidohydrolase, EC 3.5.1.14, 3.5.1.16
   H2O + N(2)-acetyl-L-ornithine zwitterion <=> L-ornithinium(1+) + acetate  (intracellular)
   Genes: AMIS_39760 or AMIS_61570

34. N2-Acetyl-L-ornithine:L-glutamate N-acetyltransferase, EC 2.3.1.35
   L-ornithinium(1+) + N-acetyl-L-glutamate(2-) <=> N(2)-acetyl-L-ornithine zwitterion + L-glutamate  (intracellular)
   Genes: AMIS_61570 or AMIS_39760

35. ATP:L-glutamate 5-phosphotransferase, EC 2.7.2.11
   ATP + L-glutamate <=> L-gamma-glutamyl phosphate(2-) + ADP  (intracellular)
   Genes: AMIS_5480

36. L-glutamate-5-semialdehyde:NADP+ 5-oxidoreductase (phosphorylating), EC 1.2.1.41
   H(+) + L-gamma-glutamyl phosphate(2-) + NADPH <=> L-glutamic 5-semialdehyde zwitterion + NADP(+) + phosphate  (intracellular)
   Genes: AMIS_5470

37. N-(omega)-Hydroxyarginine,NADPH:oxygen oxidoreductase (nitric-oxide-forming), EC 1.14.13.165, 1.14.13.39
   H(+) + 2 H2O + 2 L-citrulline zwitterion + 2 nitric oxide + NADP(+) <=> 2 H(+) + 2 N(omega)-hydroxyarginine + 2 dioxygen + NADPH  (intracellular)
   Genes: AMIS_72150

38. L-Arginine,NADPH:oxygen oxidoreductase (nitric-oxide-forming), EC 1.14.13.165, 1.14.13.39
   4 H2O + 2 L-citrulline zwitterion + 2 nitric oxide + 3 NADP(+) <=> H(+) + 4 dioxygen + 3 NADPH + 2 L-argininium(1+)  (intracellular)
   Genes: AMIS_72150 or AMIS_17940 or AMIS_22840 or AMIS_80420

39. 2-(Nomega-L-arginino)succinate arginine-lyase (fumarate-forming), EC 4.3.2.1
   L-argininium(1+) + fumarate(2-) <=> (N(omega)-L-arginino)succinate(1-)  (intracellular)
   Genes: AMIS_61490

40. L-Glutamate:NADP+ oxidoreductase (deaminating), EC 1.4.1.13, 1.4.1.2, 1.4.1.3, 1.4.1.4
   H2O + NADP(+) + L-glutamate <=> H(+) + NH4(+) + 2-oxoglutarate + NADPH  (intracellular)
   Genes: AMIS_15710 or AMIS_15720 or AMIS_71600

41. L-Glutamine amidohydrolase, EC 1.4.1.13, 1.4.7.1, 3.5.1.2, 3.5.1.38, 4.3.3.6, 6.3.5.4, 6.3.5.5
   H2O + L-glutamine zwitterion <=> NH4(+) + L-glutamate  (intracellular)
   Genes: AMIS_13500 or AMIS_13650 or AMIS_37080 or AMIS_69780

42. N-acetyl-L-citrulline amidohydrolase, EC 3.5.1.16, 3.5.1.-
   H2O + N-acetyl-L-citrullinate <=> L-citrulline zwitterion + acetate  (intracellular)
   Genes: AMIS_39760

43. ATP:N-acetyl-L-glutamate 5-phosphotransferase, EC 2.7.2.8
   ATP + N-acetyl-L-glutamate(2-) <=> N-acetyl-L-gamma-glutamyl phosphate(3-) + ADP  (intracellular)
   Genes: AMIS_61560

44. D-4-Hydroxy-2-oxoglutarate glyoxylate-lyase, EC 4.1.1.3, 4.1.2.14, 4.1.3.16
   pyruvate + glyoxylate <=> D-4-hydroxy-2-oxoglutarate  (intracellular)
   Genes: AMIS_46520 or AMIS_65670

45. Creatinine amidohydrolase, EC 3.5.2.10
   creatinine + H2O <=> creatine zwitterion  (intracellular)
   Genes: AMIS_27200

Genes: AMIS_62560, AMIS_62570, AMIS_62580, AMIS_61510, AMIS_61490, AMIS_71600, AMIS_15710, AMIS_15720, AMIS_13500, AMIS_13650, AMIS_37080, AMIS_69780, AMIS_56070, AMIS_9620, AMIS_61540, AMIS_40410, AMIS_71620, AMIS_61570, AMIS_7600, AMIS_61560, AMIS_61580, AMIS_39760, AMIS_72620, AMIS_14590, AMIS_75930, AMIS_46520, AMIS_65670, AMIS_72150, AMIS_56550, AMIS_8000, AMIS_58050, AMIS_61220, AMIS_54860, AMIS_5480, AMIS_5470, AMIS_49730, AMIS_26990, AMIS_17940, AMIS_22840, AMIS_80420, AMIS_44000, AMIS_49700, AMIS_27200

Subsystem: Arginine and proline metabolism